A KEGG organism pathway
Organism: Leptospira interrogans serovar Lai IPAV (Prokaryotes > Bacteria > Spirochaetota > Leptospira)
The steps and any description are KEGG's general ones. This genome's genes are matched to them by orthology.

Reaction sequence 1
1. UMP <=> UDP. ATP + UMP <=> ADP + UDP (R00158, EC 2.7.4.22). Catalysed by uridylate kinase: pyrH (LIF_A2644).
2. UDP <=> UTP. ATP + UDP <=> ADP + UTP (R00156, EC 2.7.4.6). Catalysed by nucleoside-diphosphate kinase: ndk (LIF_A3322).
3. UTP => CTP. ATP + UTP + Ammonia <=> ADP + Orthophosphate + CTP (R00571, EC 6.3.4.2). Catalysed by CTP synthase: pyrG (LIF_A1971). Alternatively: ATP + UTP + L-Glutamine + H2O <=> ADP + Orthophosphate + CTP + L-Glutamate (R00573, EC 6.3.4.2). Catalysed by CTP synthase: pyrG.
4. CTP <=> CDP. ATP + CDP <=> ADP + CTP (R00570, EC 2.7.4.6). Catalysed by nucleoside-diphosphate kinase: ndk.

Reaction sequence 2
1. L-Glutamine => Carbamoyl phosphate. 2 ATP + L-Glutamine + HCO3- + H2O <=> 2 ADP + Orthophosphate + L-Glutamate + Carbamoyl phosphate (R00575, EC 6.3.5.5). Catalysed by carbamoyl-phosphate synthase large subunit: LIF_A0589; carbamoyl-phosphate synthase small subunit: carA (LIF_A1003).
2. Carbamoyl phosphate => N-Carbamoyl-L-aspartate. Carbamoyl phosphate + L-Aspartate <=> Orthophosphate + N-Carbamoyl-L-aspartate (R01397, EC 2.1.3.2). Catalysed by aspartate carbamoyltransferase catalytic subunit: pyrB (LIF_A0635).
3. N-Carbamoyl-L-aspartate <=> (S)-Dihydroorotate. (S)-Dihydroorotate + H2O <=> N-Carbamoyl-L-aspartate (R01993, EC 3.5.2.3). Catalysed by dihydroorotase: pyrC (LIF_A2923).
4. (S)-Dihydroorotate <=> Orotate. (S)-Dihydroorotate + Quinone <=> Orotate + Hydroquinone (R01868, EC 1.3.5.2). Catalysed by dihydroorotate dehydrogenase: pyrD (LIF_A3423).
5. Orotate + 5-Phospho-alpha-D-ribose 1-diphosphate <=> Orotidine 5'-phosphate. Orotidine 5'-phosphate + Diphosphate <=> Orotate + 5-Phospho-alpha-D-ribose 1-diphosphate (R01870, EC 2.4.2.10). Catalysed by orotate phosphoribosyltransferase: pyrE (LIF_A2429).
6. Orotidine 5'-phosphate => UMP. Orotidine 5'-phosphate <=> UMP + CO2 (R00965, EC 4.1.1.23). Catalysed by orotidine-5'-phosphate decarboxylase: LIF_B248.

Reaction sequence 3 (genes listed for only part of it)
1. UDP => dUDP. dUDP + Thioredoxin disulfide + H2O <=> Thioredoxin + UDP (R02018, EC 1.17.4.1). Catalysed by ribonucleoside-diphosphate reductase alpha chain: nrdA (LIF_A1928).
2. dUDP <=> dUTP. ATP + dUDP <=> ADP + dUTP (R02331, EC 2.7.4.6). Catalysed by nucleoside-diphosphate kinase: ndk.
3. dUTP => dUMP. dUTP + H2O <=> dUMP + Diphosphate (R02100, EC 3.6.1.23). Catalysed by dUTP diphosphatase: dut (LIF_A0906).
4. dUMP => dTMP. Reaction R02101 or R06613. No gene is listed for this step.
5. dTMP => dTDP. ATP + dTMP <=> ADP + dTDP (R02094, EC 2.7.4.9). Catalysed by dTMP kinase: tmk (LIF_A0660).
6. dTDP <=> dTTP. ATP + dTDP <=> ADP + dTTP (R02093, EC 2.7.4.6). Catalysed by nucleoside-diphosphate kinase: ndk.

Reaction sequence 4
1. ADP => dADP. dADP + Thioredoxin disulfide + H2O <=> Thioredoxin + ADP (R02017, EC 1.17.4.1). Catalysed by ribonucleoside-diphosphate reductase alpha chain: nrdA.
2. dADP => dATP. ATP + dADP <=> ADP + dATP (R01137, EC 2.7.4.6). Catalysed by nucleoside-diphosphate kinase: ndk.
3. New starting compound: GDP => dGDP. dGDP + Thioredoxin disulfide + H2O <=> GDP + Thioredoxin (R02019, EC 1.17.4.1). Catalysed by ribonucleoside-diphosphate reductase alpha chain: nrdA.
4. dGDP => dGTP. ATP + dGDP <=> ADP + dGTP (R01857, EC 2.7.4.6). Catalysed by nucleoside-diphosphate kinase: ndk.
5. New starting compound: CDP => dCDP. dCDP + Thioredoxin disulfide + H2O <=> Thioredoxin + CDP (R02024, EC 1.17.4.1). Catalysed by ribonucleoside-diphosphate reductase alpha chain: nrdA.
6. dCDP <=> dCTP. ATP + dCDP <=> ADP + dCTP (R02326, EC 2.7.4.6). Catalysed by nucleoside-diphosphate kinase: ndk.
7. New starting compound: UDP => dUDP. Reaction R02018 (nrdA), as in step 1 of reaction sequence 3.
8. dUDP <=> dUTP. Reaction R02331 (ndk), as in step 2 of reaction sequence 3.

Further reactions
UMP => Uridine. UMP + H2O <=> Uridine + Orthophosphate (R00963, EC 3.1.3.5). Catalysed by 5'/3'-nucleotidase: surE (LIF_A3096).
Uridine <=> Uracil. Uridine + Orthophosphate <=> Uracil + alpha-D-Ribose 1-phosphate (R01876, EC 2.4.2.2). Catalysed by purine/pyrimidine-nucleoside phosphorylase: LIF_A0790.
dUMP => dUDP. ATP + dUMP <=> ADP + dUDP (R02098, EC 2.7.4.9). Catalysed by dTMP kinase: tmk.
dUMP => Deoxyuridine. dUMP + H2O <=> Deoxyuridine + Orthophosphate (R02102, EC 3.1.3.5). Catalysed by 5'/3'-nucleotidase: surE.
dTMP => Thymidine. dTMP + H2O <=> Thymidine + Orthophosphate (R01569, EC 3.1.3.5). Catalysed by 5'/3'-nucleotidase: surE.
Thymidine <=> Thymine + 2-Deoxy-D-ribose 1-phosphate. Thymidine + Orthophosphate <=> Thymine + 2-Deoxy-D-ribose 1-phosphate (R01570, EC 2.4.2.2). Catalysed by purine/pyrimidine-nucleoside phosphorylase: LIF_A0790.
dTTP => dTMP. dTTP + H2O <=> dTMP + Diphosphate (R11323, EC 3.6.1.9, 3.6.1.-). Catalysed by nucleoside triphosphate diphosphatase: mazG (LIF_A3236); nucleoside triphosphate pyrophosphatase: maf (LIF_A0016).
UTP => UMP. UTP + H2O <=> UMP + Diphosphate (R00662, EC 3.6.1.9, 3.6.1.-). Catalysed by nucleoside triphosphate diphosphatase: mazG; nucleoside triphosphate pyrophosphatase: maf.
CTP => CMP. CTP + H2O <=> CMP + Diphosphate (R00515, EC 3.6.1.9, 3.6.1.-). Catalysed by nucleoside triphosphate diphosphatase: mazG; nucleoside triphosphate pyrophosphatase: maf.
Cytosine <=> Cytidine. Cytidine + Orthophosphate <=> Cytosine + alpha-D-Ribose 1-phosphate (R02296, EC 2.4.2.2). Catalysed by purine/pyrimidine-nucleoside phosphorylase: LIF_A0790.
CMP => Cytidine. CMP + H2O <=> Cytidine + Orthophosphate (R00511, EC 3.1.3.5). Catalysed by 5'/3'-nucleotidase: surE.
CMP <=> CDP. ATP + CMP <=> ADP + CDP (R00512, EC 2.7.4.25). Catalysed by CMP/dCMP kinase: cmk (LIF_A1022).
dCMP => Deoxycytidine. dCMP + H2O <=> Deoxycytidine + Orthophosphate (R01664, EC 3.1.3.5). Catalysed by 5'/3'-nucleotidase: surE.
dCMP <=> dCDP. ATP + dCMP <=> ADP + dCDP (R01665, EC 2.7.4.25). Catalysed by CMP/dCMP kinase: cmk.
2'-Deoxy-5-hydroxymethylcytidine-5'-diphosphate => 2'-Deoxy-5-hydroxymethylcytidine-5'-triphosphate. 2'-Deoxy-5-hydroxymethylcytidine-5'-diphosphate + ATP <=> 2'-Deoxy-5-hydroxymethylcytidine-5'-triphosphate + ADP (R00139, EC 2.7.4.6). Catalysed by nucleoside-diphosphate kinase: ndk.
dCTP => dUTP. dCTP + H2O <=> dUTP + Ammonia (R02325, EC 3.5.4.13). Catalysed by dCTP deaminase: dcd (LIF_A0064).
3'-UMP => Uridine. 3'-UMP + H2O <=> Uridine + Orthophosphate (R01877, EC 3.1.3.6). Catalysed by 5'/3'-nucleotidase: surE.
3'-CMP => Cytidine. 3'-CMP + H2O <=> Cytidine + Orthophosphate (R02370, EC 3.1.3.6). Catalysed by 5'/3'-nucleotidase: surE.

The pathway described above: Pyrimidine metabolism - Leptospira interrogans serovar Lai IPAV
KEGG pathway lie00240
Class: Metabolism > Nucleotide metabolism

Modules complete in this genome
Pyrimidine ribonucleotide biosynthesis, UMP => UDP/UTP,CDP/CTP (M00052)
